Thiamine metabolism in Saccharomyces cerevisiae S288C
Subsystem of Results_151012_ethanol_0.25_iMM904_NADcorrected_1127_FTHFLm_YPEtoh (tlawrence3/Tasmanian-Devil), a genome-scale metabolic model of Saccharomyces cerevisiae S288C. It holds 9 reactions and 2 genes.
The model file names no subsystems; reactions are grouped by the subsystem or pathway that their identifiers have in BiGG, VMH, KEGG or MetaCyc, so a group may be only a fragment of its pathway.

1. 4 amino 5 hydroxymethyl 2 methylpyrimidine synthetase (R_AHMMPS)
   5 amino 1 5 phospho D ribosyl imidazole + 2 H => 4 Amino 5 hydroxymethyl 2 methylpyrimidine + Glycolaldehyde + Phosphate  (cytosol)

2. Thiamin diphosphatase  extracellular (R_THMDPe), EC 3.1.3.2
   2 H2O + Thiamine_diphosphate => H + 2 Phosphate + Thiamin  (extracellular space)
   Genes: PHO3 [YBR092C]

3. Thiamin phosphatase (R_THMP), EC 3.1.3.2
   H2O + Thiamin_monophosphate => Phosphate + Thiamin  (cytosol)

4. Thiamine diphosphokinase (R_TMDPK), EC 2.7.6.2
   ATP + Thiamin => AMP + H + Thiamine_diphosphate  (cytosol)
   Genes: THI80 [YOR143C]

5. Thiamine diphosphate kinase (R_TMDPPK), EC 2.7.4.15, 2.7.6.2
   ATP + Thiamine_diphosphate => ADP + Thiamin_triphosphate  (cytosol)
   Genes: THI80 [YOR143C]

6. Thiaminase (R_TMN), EC 3.5.99.2
   H2O + Thiamin => 4 Amino 5 hydroxymethyl 2 methylpyrimidine + 4 Methyl 5 2 hydroxyethyl thiazole + H  (cytosol)

7. Thiamin phosphatase  extracellular (R_THMPe), EC 3.1.3.2
   H2O + Thiamin_monophosphate => Phosphate + Thiamin  (extracellular space)
   Genes: PHO3 [YBR092C]

8. Thiazole phosphate synthesis  xylulose 5 phosphate   yeast specific (R_THZPSN1_SC)
   O Acetyl L homoserine + L_Cysteine + Glycine + H + D Xylulose 5 phosphate => 4_Aminobutanoate + 4 Methyl 5 2 phosphoethyl thiazole + Acetate + CO2 + 3 H2O + Ammonium + Pyruvate  (cytosol)

9. Thiazole phosphate synthesis  ribose 5 phosphate   yeast specifc (R_THZPSN2_SC)
   O Acetyl L homoserine + L_Cysteine + Glycine + H + alpha D Ribose 5 phosphate => 4_Aminobutanoate + 4 Methyl 5 2 phosphoethyl thiazole + Acetate + CO2 + 3 H2O + Ammonium + Pyruvate  (cytosol)